One subsystem of Path2Models BMID000000141865, a genome-scale metabolic model of Hahella chejuensis (strain KCTC 2396): 28 reactions and 50 genes.
The model assigns no subsystems; reactions are grouped by the KEGG pathway of their KEGG reaction, so a group may be only a fragment of its pathway. Arrows are two-way because the pipeline did not curate directions.

- H2O + D-glyceraldehyde 3-phosphate + L-tryptophan zwitterion ⇌ L-serine + (1S,2R)-1-C-(indol-3-yl)glycerol 3-phosphate(2-) in the intracellular. L-serine hydro-lyase [adding 1-C-(indol-3-yl)glycerol 3-phosphate; L-tryptophan and glyceraldehyde-3-phosphate-forming] (EC 4.2.1.20), encoded by HCH_02436 or HCH_02437 or HCH_06958 or HCH_06959 or MetaCyc_GHAL_2350_MONOMER or MetaCyc_GHAL_2351_MONOMER or MetaCyc_GHAL_6730_MONOMER or MetaCyc_GHAL_6731_MONOMER.
- indole + D-glyceraldehyde 3-phosphate ⇌ (1S,2R)-1-C-(indol-3-yl)glycerol 3-phosphate(2-) in the intracellular. (1S,2R)-1-C-(indol-3-yl)glycerol 3-phosphate D-glyceraldehyde-3-phosphate-lyase (EC 4.1.2.8, 4.2.1.20), encoded by HCH_02437 or HCH_06959 or MetaCyc_GHAL_2350_MONOMER or MetaCyc_GHAL_2351_MONOMER or MetaCyc_GHAL_6730_MONOMER or MetaCyc_GHAL_6731_MONOMER.
- H(+) + 1-(2-carboxylatophenylamino)-1-deoxy-D-ribulose 5-phosphate(3-) ⇌ CO(2) + H2O + (1S,2R)-1-C-(indol-3-yl)glycerol 3-phosphate(2-) in the intracellular. 1-(2-Carboxyphenylamino)-1-deoxy-D-ribulose-5-phosphate carboxy-lyase(cyclizing) (EC 4.1.1.48), encoded by HCH_06128 or MetaCyc_GHAL_5921_MONOMER.
- H(+) + prephenate ⇌ CO(2) + H2O + keto-phenylpyruvate in the intracellular. prephenate hydro-lyase (decarboxylating; phenylpyruvate-forming) (EC 1.3.1.12, 4.2.1.51, 4.2.1.91), encoded by HCH_04981 or HCH_06095 or MetaCyc_GHAL_4802_MONOMER or MetaCyc_GHAL_5888_MONOMER.
- H(+) + L-arogenate(1-) ⇌ CO(2) + H2O + L-phenylalanine in the intracellular. L-arogenate hydro-lyase (decarboxylating; L-phenylalanine-forming) (EC 4.2.1.51, 4.2.1.91), encoded by HCH_04981 or HCH_06095.
- 2-oxoglutarate + L-phenylalanine ⇌ keto-phenylpyruvate + L-glutamate in the intracellular. L-Phenylalanine:2-oxoglutarate aminotransferase (EC 2.6.1.1, 2.6.1.24, 2.6.1.42, 2.6.1.5, 2.6.1.57, 2.6.1.58, 2.6.1.60, 2.6.1.7, 2.6.1.9), encoded by HCH_05304 or HCH_02799 or HCH_04972 or MetaCyc_GHAL_2963_MONOMER or MetaCyc_GHAL_5151_MONOMER or MetaCyc_GHAL_4792_MONOMER or MetaCyc_GHAL_2688_MONOMER.
- 2-oxoglutarate + L-tyrosine zwitterion ⇌ 3-(4-hydroxyphenyl)pyruvate + L-glutamate in the intracellular. L-tyrosine:2-oxoglutarate aminotransferase (EC 2.6.1.1, 2.6.1.5, 2.6.1.57, 2.6.1.9), encoded by HCH_02799 or HCH_04972 or HCH_05304 or MetaCyc_GHAL_2688_MONOMER.
- H(+) + H2O + dioxygen + L-tyrosine zwitterion ⇌ H(+) + NH4(+) + 3-(4-hydroxyphenyl)pyruvate + hydrogen peroxide in the intracellular. L-Tyrosine:oxygen oxidoreductase (deaminating) (EC 1.4.3.2), encoded by HCH_02799 or HCH_04972 or HCH_05304.
- pyruvate + L-tyrosine zwitterion ⇌ 3-(4-hydroxyphenyl)pyruvate + L-alanine zwitterion in the intracellular. L-tyrosine:pyruvate aminotransferase (EC 2.6.1.58), encoded by HCH_02799 or HCH_04972 or HCH_05304.
- pyruvate + L-phenylalanine ⇌ keto-phenylpyruvate + L-alanine zwitterion in the intracellular. L-phenylalanine:pyruvate aminotransferase (EC 2.6.1.58), encoded by HCH_02799 or HCH_04972 or HCH_05304.
- H2O + NAD(+) + L-phenylalanine ⇌ H(+) + NADH(2-) + NH4(+) + keto-phenylpyruvate in the intracellular. L-phenylalanine:NAD+ oxidoreductase (deaminating) (EC 1.4.1.20, 1.4.1.9), encoded by HCH_02799 or HCH_04972 or HCH_05304.
- H(+) + NADH(2-) + 3-Dehydroshikimate ⇌ shikimate + NAD(+) in the intracellular. shikimate:NAD+ 3-oxidoreductase (EC 1.1.1.-, 1.1.1.25, 1.1.1.282), encoded by HCH_00037.
- H(+) + 3-phosphoshikimate + ADP ⇌ ATP + shikimate in the intracellular. ATP:shikimate 3-phosphotransferase (EC 2.7.1.71), encoded by HCH_05968 or MetaCyc_GHAL_5764_MONOMER.
- H(+) + NADPH + 3-Dehydroshikimate ⇌ NADP(+) + shikimate in the intracellular. Shikimate:NADP+ 3-oxidoreductase (EC 1.1.1.25, 1.1.1.282), encoded by HCH_00037 or MetaCyc_GHAL_37_MONOMER.
- 3-Dehydroshikimate + pyrroloquinoline quinol(3-) ⇌ pyrroloquinoline quinone + shikimate in the intracellular. Shikimate:pyrroloquinoline-quinone 3-oxidoreductase (EC 1.1.5.8, 1.1.99.25), encoded by HCH_00037.
- H(+) + anthranilate + H2O + pyruvate ⇌ NH4(+) + chorismate(2-) in the intracellular. chorismate pyruvate-lyase (amino-accepting; anthranilate-forming) (EC 4.1.3.27), encoded by HCH_06125 or HCH_06126.
- chorismate(2-) + phosphate ⇌ 5-O-(1-carboxylatovinyl)-3-phosphonatoshikimate in the intracellular. 5-O-(1-Carboxyvinyl)-3-phosphoshikimate phosphate-lyase (chorismate-forming) (EC 4.2.3.5), encoded by HCH_02421 or MetaCyc_GHAL_2337_MONOMER.
- 3-phosphoshikimate + phosphoenolpyruvate ⇌ 5-O-(1-carboxylatovinyl)-3-phosphonatoshikimate + phosphate in the intracellular. Phosphoenolpyruvate:3-phosphoshikimate 5-O-(1-carboxyvinyl)-transferase (EC 2.5.1.19), encoded by HCH_04980 or MetaCyc_GHAL_4801_MONOMER.
- H(+) + anthranilate + pyruvate + L-glutamate ⇌ chorismate(2-) + L-glutamine zwitterion in the intracellular. Chorismate pyruvate-lyase (amino-accepting) (EC 4.1.3.27), encoded by HCH_06125 or HCH_06126 or MetaCyc_GHAL_5918_MONOMER.
- chorismate(2-) ⇌ prephenate in the intracellular. Chorismate pyruvatemutase (EC 5.4.99.5), encoded by HCH_03913 or HCH_04981 or MetaCyc_GHAL_3747_MONOMER.
- H2O + dioxygen + L-phenylalanine ⇌ NH4(+) + keto-phenylpyruvate + hydrogen peroxide in the intracellular. L-Phenylalanine:oxygen oxidoreductase (deaminating) (EC 1.4.3.2), encoded by HCH_02799 or HCH_04972 or HCH_05304.
- 5,6,7,8-tetrahydrobiopterin + dioxygen + L-phenylalanine ⇌ H2O + D-erythro-7,8-dihydrobiopterin + L-tyrosine zwitterion in the intracellular. L-Phenylalanine,tetrahydrobiopterin:oxygen oxidoreductase (4-hydroxylating) (EC 1.14.16.1), encoded by HCH_00956.
- H2O + L-tryptophan zwitterion ⇌ indole + L-serine in the intracellular. L-serine hydro-lyase (adding indole; L-tryptophan-forming) (EC 4.2.1.122, 4.2.1.20), encoded by HCH_02436 or HCH_06958 or HCH_02437 or HCH_06959 or MetaCyc_GHAL_2350_MONOMER or MetaCyc_GHAL_2351_MONOMER or MetaCyc_GHAL_6730_MONOMER or MetaCyc_GHAL_6731_MONOMER.
- H2O + D-erythrose 4-phosphate(2-) + phosphoenolpyruvate ⇌ 7-phospho-2-dehydro-3-deoxy-D-arabino-heptonate + phosphate in the intracellular. Phosphoenolpyruvate:D-erythrose-4-phosphate C-(1-carboxyvinyl)transferase (phosphate hydrolysing, 2-carboxy-2-oxoethyl-forming) (EC 2.5.1.54, 4.1.2.15), encoded by HCH_02512 or HCH_02697 or HCH_06088 or MetaCyc_GHAL_2595_MONOMER or MetaCyc_GHAL_2421_MONOMER or MetaCyc_GHAL_5881_MONOMER.
- (-)-3-dehydroquinate + phosphate ⇌ 7-phospho-2-dehydro-3-deoxy-D-arabino-heptonate in the intracellular. 2-Dehydro-3-deoxy-D-arabino-heptonate 7-phosphate phosphate-lyase (cyclyzing) (EC 4.2.3.4, 4.6.1.3), encoded by HCH_05967 or MetaCyc_GHAL_5763_MONOMER.
- anthranilate + 5-phosphoribosyl diphosphate ⇌ diphosphate(3-) + N-(5-phosphonato-beta-D-ribosyl)anthranilate in the intracellular. N-(5-Phospho-D-ribosyl)anthranilate:pyrophosphate phosphoribosyl-transferase (EC 2.4.2.18), encoded by HCH_06127 or MetaCyc_GHAL_5919_MONOMER or MetaCyc_GHAL_5920_MONOMER.
- N-(5-phosphonato-beta-D-ribosyl)anthranilate ⇌ 1-(2-carboxylatophenylamino)-1-deoxy-D-ribulose 5-phosphate(3-) in the intracellular. N-(5-Phospho-beta-D-ribosyl)anthranilate ketol-isomerase (EC 5.3.1.24), encoded by HCH_02435 or MetaCyc_GHAL_2349_MONOMER.
- H2O + 3-Dehydroshikimate ⇌ (-)-3-dehydroquinate in the intracellular. 3-Dehydroquinate hydro-lyase (EC 4.2.1.10), encoded by HCH_06004 or MetaCyc_GHAL_5799_MONOMER.

Genes: HCH_02436, HCH_02437, HCH_06958, HCH_06959, MetaCyc_GHAL_2350_MONOMER, MetaCyc_GHAL_2351_MONOMER, MetaCyc_GHAL_6730_MONOMER, MetaCyc_GHAL_6731_MONOMER, HCH_02799, HCH_04972, HCH_05304, MetaCyc_GHAL_2688_MONOMER, MetaCyc_GHAL_2963_MONOMER, MetaCyc_GHAL_5151_MONOMER, MetaCyc_GHAL_4792_MONOMER, HCH_00956, HCH_02512, HCH_02697, HCH_06088, MetaCyc_GHAL_2595_MONOMER, MetaCyc_GHAL_2421_MONOMER, MetaCyc_GHAL_5881_MONOMER, HCH_02421, MetaCyc_GHAL_2337_MONOMER, HCH_06128, MetaCyc_GHAL_5921_MONOMER, HCH_02435, MetaCyc_GHAL_2349_MONOMER, HCH_06127, MetaCyc_GHAL_5919_MONOMER, MetaCyc_GHAL_5920_MONOMER, HCH_06125, HCH_06126, MetaCyc_GHAL_5918_MONOMER, HCH_03913, HCH_04981, MetaCyc_GHAL_3747_MONOMER, HCH_06095, MetaCyc_GHAL_4802_MONOMER, MetaCyc_GHAL_5888_MONOMER, HCH_04980, MetaCyc_GHAL_4801_MONOMER, HCH_05968, MetaCyc_GHAL_5764_MONOMER, HCH_00037, MetaCyc_GHAL_37_MONOMER, HCH_06004, MetaCyc_GHAL_5799_MONOMER, HCH_05967, MetaCyc_GHAL_5763_MONOMER

Subsystem: Phenylalanine, tyrosine and tryptophan biosynthesis